One subsystem of AGORA2 Staphylococcus aureus M0460, a genome-scale metabolic model of Staphylococcus aureus M0460, version 2.01: 3 reactions and 1 gene.

1. salicylate,NADH:oxygen oxidoreductase, EC 1.14.13.1
   4-Hydroxymethylsalicylate + 2 H+ + NADH + O2 => 4-Hydroxymethylcatechol + CO2 + H2O + NAD+  (cytosol)
   Genes: B965_RS13075
   MetaNetX MNXR74932

2. salicylate,NADH:oxygen oxidoreductase, EC 1.14.13.1
   2 H+ + m-Cresotic acid + NADH + O2 => 4-Methylcatechol + CO2 + H2O + NAD+  (cytosol)
   Genes: B965_RS13075
   MetaNetX MNXR60327

3. salicylate,NADH:oxygen oxidoreductase, EC 1.14.13.1
   3-Methylsalicylate + 2 H+ + NADH + O2 => 3-Methylcatechol + CO2 + H2O + NAD+  (cytosol)
   Genes: B965_RS13075
   MetaNetX MNXR60320

Subsystem: Naphthalene degradation